# Starch and sucrose metabolism - Campylobacter coli FB1
KEGG pathway ccof00500
Organism: Campylobacter coli FB1 (Prokaryotes > Bacteria > Campylobacterota > Campylobacter)
The steps and any description are KEGG's general ones. This genome's genes are matched to them by orthology.
Class: Metabolism > Carbohydrate metabolism

[Reactions]
* D-Glucose 1-phosphate => UDP-glucose. UTP + D-Glucose 1-phosphate <=> Diphosphate + UDP-glucose (R00289, EC 2.7.7.9). Catalysed by UTP--glucose-1-phosphate uridylyltransferase: gtaB (VC76_07580).
* D-Glucose 1-phosphate <=> D-Glucose 6-phosphate (R08639, EC 5.4.2.2). Catalysed by phosphomannomutase / phosphoglucomutase: algC (VC76_07035).
* D-Glucose 1-phosphate => CDP-glucose. CTP + D-Glucose 1-phosphate <=> Diphosphate + CDP-glucose (R00956, EC 2.7.7.33). Catalysed by glucose-1-phosphate cytidylyltransferase: rfbF (VC76_05610).
* D-Glucose 6-phosphate <=> D-Fructose 6-phosphate (R00771, EC 5.3.1.9). Catalysed by glucose-6-phosphate isomerase: pgi (VC76_07575).
